One subsystem of AGORA2 Bacillus cereus VDM034, a genome-scale metabolic model of Bacillus cereus VDM034, version 2.01: 4 reactions and 1 gene.

1. 1,7-dimethylxanthine:oxygen oxidoreductase
   H2O + O2 + Paraxanthine => 1,7-Dimethyluric acid + Hydrogen peroxide  (cytosol)
   Genes: WP_002190371.1

2. 1-methylxanthine:oxygen oxidoreductase
   1-Methylxanthine + H2O + O2 => 1-Methyluric acid + Hydrogen peroxide  (cytosol)
   Genes: WP_002190371.1

3. 3,7-dimethylxanthine:oxygen oxidoreductase
   3,7-Dimethylxanthine + H2O + O2 => 3,7-Dimethyluric acid + Hydrogen peroxide  (cytosol)
   Genes: WP_002190371.1

4. 7-methylxanthine:oxygen oxidoreductase
   7-Methylxanthine + H2O + O2 => 7-Methyluric acid + Hydrogen peroxide  (cytosol)
   Genes: WP_002190371.1

Subsystem: Caffeine metabolism